One subsystem of SRR9220429.asm1 (Gibbons-Lab/2021_microbiome_course_data), a genome-scale metabolic model of an organism or community that the file does not name: 11 reactions and 9 genes.
The model file names no subsystems; reactions are grouped by the subsystem or pathway that their identifiers have in BiGG, VMH, KEGG or MetaCyc, so a group may be only a fragment of its pathway.

1. 4 hydroxyphenylacetate 3 monooxygenase FADH2, EC 1.14.14.9
   4-Hydroxyphenylacetate + FADH2 + O2 → 3-4-Dihydroxyphenylacetate + FAD + H2O  (cytosol)
   Genes: k141_1362_176

2. 3 4 dihydroxyphenylacetate 2 3 dioxygenase, EC 1.13.11.15
   3-4-Dihydroxyphenylacetate + O2 → 2-Hydroxy-5-carboxymethylmuconate-Semialdehyde + H+  (cytosol)
   Genes: k141_1362_182

3. 4 carboxy 2 hydroxymuconate 6 semialdehyde dehydrogenase, EC 1.1.1.312, 1.2.1.60
   2-Hydroxy-5-carboxymethylmuconate-Semialdehyde + H2O + NAD+ → 5-Carboxymethyl-2-hydroxymuconate + 2 H+ + NADH  (cytosol)
   Genes: k141_1362_183

4. 5 carboxymethyl 2 hydroxymuconate delta isomerase, EC 5.3.3.10
   5-Carboxymethyl-2-hydroxymuconate → 5-Carboxy-2-oxohept-3-enedioate  (cytosol)
   Genes: k141_1362_181

5. 5 carboxy 2 oxohept 3 enedioate decarboxylation
   5-Carboxy-2-oxohept-3-enedioate + H+ → 2-Hydroxyhepta-2-4-dienedioate + CO2  (cytosol)
   Genes: k141_1362_184

6. 2hh24dd hydratase
   2-Hydroxyhepta-2-4-dienedioate + H2O → 4-Hydroxy-2-ketopimelate  (cytosol)
   Genes: k141_1362_180

7. 4h2kpi Lyase, EC 4.1.2.52
   4-Hydroxy-2-ketopimelate → Pyruvate + Succinic semialdehyde  (cytosol)
   Genes: k141_1362_179

8. 4 hydroxyphenylacetate 3 monooxygenase FADH2, EC 1.14.14.9
   4 Hydroxyphenylacetic acid C8H8O3 + FADH2 + O2 → 3-4-Dihydroxyphenylacetate + FAD + H2O  (cytosol)
   Genes: k141_1362_176

9. 3 4 dihydroxyphenylacetate 2 3 dioxygenase, EC 1.13.11.15
   3-4-Dihydroxyphenylacetate + O2 → 2-Hydroxy-5-carboxymethylmuconate-Semialdehyde + H+  (cytosol)
   Genes: k141_1362_182

10. 4 hydroxyphenylacetate 3 monooxygenase nadh, EC 1.14.14.9
   4 Hydroxyphenylacetic acid C8H8O3 + H+ + NADH + O2 → 3-4-Dihydroxyphenylacetate + H2O + NAD+  (cytosol)
   Genes: k141_1362_175 or k141_1362_176

11. 4 hydroxyphenylacetate 3 monooxygenase nadh, EC 1.14.14.9
   4-Hydroxyphenylacetate + H+ + NADH + O2 → 3-4-Dihydroxyphenylacetate + H2O + NAD+  (cytosol)
   Genes: k141_1362_175 or k141_1362_176 or k141_310_38 or (k141_1362_175 and k141_1362_176)

Subsystem: 4 hydroxyphenylacetate catabolism